Carbohydrate Metabolism in an organism or community that the file does not name
Subsystem of SRR9222096.asm1 (Gibbons-Lab/2021_microbiome_course_data), a genome-scale metabolic model of an organism or community that the file does not name. It holds 7 reactions and 4 genes.
The model file names no subsystems; reactions are grouped by the subsystem or pathway that their identifiers have in BiGG, VMH, KEGG or MetaCyc, so a group may be only a fragment of its pathway.

- Acetate + ATP → Acetyl adenylate + Diphosphate in the cytosol. Acetate CoA ligase AMP-forming, encoded by k141_469_50.
- Acetyl adenylate + CoA ⇌ Acetyl-CoA + AMP in the cytosol. Acetyl adenylate CoA ligase AMP-forming, encoded by k141_469_50.
- D-Glucose ⇌ Beta-D-Glucose in the cytosol. Alpha-D-Glucose 1-epimerase, no gene assigned.
- ATP + Beta-D-Glucose → ADP + Beta D glucose 6 phosphate + H+ in the cytosol. ATP D-glucose 6-phosphotransferase, encoded by k141_526_31.
- Alpha D-glucose ⇌ D-Glucose in the cytosol. Aldose 1-epimerase (EC 5.1.3.3), encoded by k141_479_49.
- ATP + D-Glucose → ADP + D-Glucose 6-phosphate + H+ in the cytosol. Hexokinase (D-glucose:ATP), encoded by k141_526_31.
- ATP + D-Ribose → ADP + Alpha-D-Ribose 5-phosphate + H+ in the cytosol. Ribokinase reversible, encoded by k141_479_58.